One subsystem of AGORA 1.03 Escherichia coli SE11, a genome-scale metabolic model of Escherichia coli SE11: 27 reactions and 26 genes.

reaction | equation | compartment | EC | gene rule | PMID
Deoxyribokinase | ATP + 2-deoxy-D-ribose => 2-deoxy-D-ribose 5-phosphate(2-) + ADP + H+ | cytosol | 2.7.1.15 | 6666666.59080.peg.4270 | -
2-Deoxy-D-ribose-5-phosphate acetaldehyde-lyase | 2-deoxy-D-ribose 5-phosphate(2-) <=> acetaldehyde + Glyceraldehyde 3-phosphate | cytosol | - | 6666666.59080.peg.4900 | -
Transaldolase | Glyceraldehyde 3-phosphate + Sedoheptulose 7-phosphate <=> D-Erythrose 4-phosphate + D-Fructose 6-phosphate | cytosol | 2.2.1.2 | 6666666.59080.peg.1027 or 409438.11.peg.123 or 6666666.59080.peg.2945 or 6666666.59080.peg.4469 | -
Sedoheptulose 1,7-bisphosphate D-glyceraldehyde-3-phosphate-lyase | Sedoheptulose 1,7-bisphosphate <=> Dihydroxyacetone phosphate + D-Erythrose 4-phosphate | cytosol | 4.1.2, 4.1.2.13 | 6666666.59080.peg.3407 or 6666666.59080.peg.2552 | -
Transketolase | D-Erythrose 4-phosphate + D-xylulose 5-phosphate(2-) <=> D-Fructose 6-phosphate + Glyceraldehyde 3-phosphate | cytosol | 2.2.1.1 | 409438.11.peg.2911 or 6666666.59080.peg.3421 | -
Transketolase | alpha-D-Ribose 5-phosphate + D-xylulose 5-phosphate(2-) <=> Glyceraldehyde 3-phosphate + Sedoheptulose 7-phosphate | cytosol | 2.2.1.1 | 409438.11.peg.2911 or 6666666.59080.peg.3421 | -
ATPSedoheptulose 7-phosphate 1-phosphotransferase | ATP + Sedoheptulose 7-phosphate => ADP + H+ + Sedoheptulose 1,7-bisphosphate | cytosol | 2.7.1, 2.7.1.11 | 6666666.59080.peg.4434 | -
2-Deoxy-D-Ribose 1-Phosphate 1, 5-Phosphomutase Ec:5.4.2.7 | 2-Deoxy-D-ribose 1-phosphate <=> 2-deoxy-D-ribose 5-phosphate(2-) | cytosol | - | 6666666.59080.peg.4902 | -
beta-D-Glucose-6-phosphateNADP+ 1-oxoreductase | beta-D-glucose 6-phosphate + NADP+ <=> 6-phospho-D-glucono-1,5-lactone + H+ + NADPH | cytosol | 1.1.1.363, 1.1.1.49 | 6666666.59080.peg.2202 | -
6-Phosphogluconolactonase | 6-phospho-D-glucono-1,5-lactone + H2O => 6-Phospho-D-gluconate + H+ | cytosol | 3.1.1.31 | 6666666.59080.peg.965 | -
6-phosphogluconate dehydratase | 6-Phospho-D-gluconate => 2-Dehydro-3-deoxy-D-gluconate 6-phosphate + H2O | cytosol | 4.2.1.12 | 6666666.59080.peg.2201 | -
2-dehydro-3-deoxy-phosphogluconate aldolase | 2-Dehydro-3-deoxy-D-gluconate 6-phosphate => Glyceraldehyde 3-phosphate + pyruvate | cytosol | 4.1.2.14, 4.1.2.55 | - | -
Phosphogluconate Dehydrogenase | 6-Phospho-D-gluconate + NADP+ => CO2 + NADPH + D-ribulose 5-phosphate(2-) | cytosol | 1.1.1.351, 1.1.1.44 | 6666666.59080.peg.2487 | -
Ribulose 5-Phosphate 3-Epimerase | D-ribulose 5-phosphate(2-) <=> D-xylulose 5-phosphate(2-) | cytosol | 5.1.3.1 | 6666666.59080.peg.3867 | -
Ribose-5-Phosphate Isomerase | alpha-D-Ribose 5-phosphate <=> D-ribulose 5-phosphate(2-) | cytosol | 5.3.1.6 | 6666666.59080.peg.3394 or 6666666.59080.peg.4627 | -
glucose 6-phosphate dehydrogenase | D-Glucose 6-phosphate + NADP+ => 6-phospho-D-glucono-1,5-lactone + H+ + NADPH | cytosol | - | 6666666.59080.peg.2202 | -
Glucose dehydrogenase (ubiquinone-8 as acceptor) | D-glucose [extracellular space] + H2O [extracellular space] + Ubiquinone-8 [cytosol] => D-gluconate [extracellular space] + H+ [extracellular space] + Ubiquinol-8 [cytosol] | several | - | 6666666.59080.peg.246 or 6666666.59080.peg.1039 | -
D-gluconate:NAPD oxidoreductase | D-gluconate + NADP+ <=> 2-Dehydro-D-gluconate + H+ + NADPH | cytosol | - | 6666666.59080.peg.4056 | -
gluconokinase | ATP + D-gluconate => 6-Phospho-D-gluconate + ADP + H+ | cytosol | 2.7.1.12 | 6666666.59080.peg.3926 | -
beta-D-Glucose:quinone 1-oxoreductase (menaquinone) | beta D-glucose + Menaquinone 8 <=> Gluconolactone + Menaquinol 8 | cytosol | - | 6666666.59080.peg.246 | -
beta-D-Glucose:quinone 1-oxoreductase (ubiquinone) | beta D-glucose + Ubiquinone-8 <=> Gluconolactone + Ubiquinol-8 | cytosol | - | 6666666.59080.peg.246 | -
Phosphopentomutase | alpha-D-Ribose 1-phosphate <=> alpha-D-Ribose 5-phosphate | cytosol | 5.4.2, 5.4.2.2, 5.4.2.7 | 6666666.59080.peg.4902 | -
Phosphoribosylpyrophosphate Synthetase | ATP + alpha-D-Ribose 5-phosphate <=> AMP + H+ + 5-Phospho-alpha-D-ribose 1-diphosphate | cytosol | 2.7.6.1 | 6666666.59080.peg.1406 | -
Ribokinase | ATP + D-ribose => ADP + H+ + alpha-D-Ribose 5-phosphate | cytosol | 2.7.1.15 | 6666666.59080.peg.4270 | -
D-Ribulokinase | ATP + D-ribulose => ADP + H+ + D-ribulose 5-phosphate(2-) | cytosol | - | 6666666.59080.peg.184 | -
L-ribulokinase (L-ribulose) | ATP + L-Ribulose => ADP + H+ + L-Ribulose 5-phosphate | cytosol | 2.7.1.16 | 6666666.59080.peg.184 | -
Xylulokinase | ATP + D-xylulose => ADP + H+ + D-xylulose 5-phosphate(2-) | cytosol | 2.7.1.17 | 6666666.59080.peg.4067 | -

Genes: 6666666.59080.peg.4270, 6666666.59080.peg.4900, 6666666.59080.peg.2201, 6666666.59080.peg.3407, 6666666.59080.peg.2552, 6666666.59080.peg.2202, 6666666.59080.peg.246, 6666666.59080.peg.1039, 6666666.59080.peg.4056, 6666666.59080.peg.2487, 6666666.59080.peg.3926, 6666666.59080.peg.4434, 6666666.59080.peg.965, 6666666.59080.peg.4902, 6666666.59080.peg.1406, 6666666.59080.peg.184, 6666666.59080.peg.3867, 6666666.59080.peg.3394, 6666666.59080.peg.4627, 6666666.59080.peg.1027, 409438.11.peg.123, 6666666.59080.peg.2945, 6666666.59080.peg.4469, 409438.11.peg.2911, 6666666.59080.peg.3421, 6666666.59080.peg.4067

Subsystem: Pentose phosphate pathway